One subsystem of B_wexlerae (DriesClose/Validation-PaRMMoSaHN), a genome-scale metabolic model of an organism or community that the file does not name: 3 reactions and 2 genes.

1. L-glutamine:D-fructose-6-phosphate isomerase (deaminating), EC 2.6.1.16, 5.3.1.19
   L-Glutamine + D-fructose-6-phosphate <=> L-Glutamate + D-Glucosamine phosphate  (cytosol)
   Genes: KMAKEL_20590

2. L-glutamine:D-fructose-6-phosphate isomerase (deaminating), EC 2.6.1.16, 5.3.1.19
   L-Glutamine + 6-O-phosphonato-beta-D-fructofuranose <=> L-Glutamate + D-Glucosamine phosphate  (cytosol)
   Genes: KMAKEL_20590

3. D-Glucosamine 1-phosphate 1,6-phosphomutase, EC 5.4.2.10
   D-Glucosamine1-phosphate <=> D-Glucosamine phosphate  (cytosol)
   Genes: KMAKEL_12635

Genes: KMAKEL_20590, KMAKEL_12635

Subsystem: CMP-legionaminate biosynthesis I